HOT1A3_Majority_nogap_model_SEED_model (wosnat/HOT1A3-model): Terpenoid backbone biosynthesis
Organism: an organism or community that the file does not name
14 reactions and 13 genes.
The model file names no subsystems; reactions are grouped by the subsystem or pathway that their identifiers have in BiGG, VMH, KEGG or MetaCyc, so a group may be only a fragment of its pathway.

1. 1-Deoxy-D-xylulose-5-phosphate isomeroreductase, EC 1.1.1.267
   NADP + 2-C-methyl-D-erythritol4-phosphate <=> NADPH + H+ + 1-deoxy-D-xylulose5-phosphate  (cytosol_0)
   Genes: ACZ81_RS04860

2. CTP: 2-C-Methyl-D-erythritol 4-phosphate cytidylyltransferase, EC 2.7.7.60
   CTP + 2-C-methyl-D-erythritol4-phosphate => PPi + 4--cytidine5-diphospho-2-C-methyl-D-erythritol  (cytosol_0)
   Genes: ACZ81_RS02745

3. ATP 4 Cytidine 5 diphospho 2 C methyl D erythritol 2 phosphotransferase, EC 2.7.1.148
   ATP + 4--cytidine5-diphospho-2-C-methyl-D-erythritol => ADP + H+ + 2-phospho-4--cytidine5-diphospho-2-C-methyl-D-erythritol  (cytosol_0)
   Genes: ACZ81_RS07315

4. 2 Phospho 4 cytidine 5 diphospho 2 C methyl D erythritol CMP lyase cyclizing, EC 4.6.1.12
   2-phospho-4--cytidine5-diphospho-2-C-methyl-D-erythritol <=> CMP + 2-C-methyl-D-erythritol2-4-cyclodiphosphate  (cytosol_0)
   Genes: ACZ81_RS02740

5. (E)-4-hydroxy-3-methylbut-2-en-1-yl-diphosphate:oxidized ferredoxinoxidoreductase (hydrating), EC 1.17.7.1
   2 H+ + 2-C-methyl-D-erythritol2-4-cyclodiphosphate + 2 Reducedferredoxin => H2O + 1-Hydroxy-2-methyl-2-butenyl 4-diphosphate + 2 Oxidizedferredoxin  (cytosol_0)
   Genes: ACZ81_RS13475

6. 1-hydroxy-2-methyl-2-(E)-butenyl 4-diphosphate reductase (dmpp), EC 1.17.1.2
   NADH + H+ + 1-Hydroxy-2-methyl-2-butenyl 4-diphosphate => H2O + NAD + DMAPP  (cytosol_0)
   Genes: ACZ81_RS13240

7. isopentenyl-diphosphate:NAD(P)+ oxidoreductase, EC 1.17.1.2
   NADPH + H+ + 1-Hydroxy-2-methyl-2-butenyl 4-diphosphate => H2O + NADP + Isopentenyldiphosphate  (cytosol_0)
   Genes: ACZ81_RS13240

8. Undecaprenyl diphosphate synthase, EC 2.5.1.31
   8 Isopentenyldiphosphate + Farnesyldiphosphate => 8 PPi + 8 H+ + Bactoprenyl diphosphate  (cytosol_0)
   Genes: ACZ81_RS04850

9. Geranyl-diphosphate:isopentenyl-diphosphate geranyltrans-transferase, EC 2.5.1.10
   Isopentenyldiphosphate + Geranyldiphosphate => PPi + H+ + Farnesyldiphosphate  (cytosol_0)
   Genes: ACZ81_RS12995

10. 2E 6E farnesyl diphosphate isopentenyl diphosphate farnesyltranstransferase adding 5 isopentenyl units, EC 2.5.1.90
   5 Isopentenyldiphosphate + Farnesyldiphosphate => 5 PPi + 5 H+ + Farnesylfarnesylgeraniol  (cytosol_0)
   Genes: ACZ81_RS02670

11. 2E 6E farnesyl diphosphate isopentenyl diphosphate cistransferase adding 8 isopentenyl units, EC 2.5.1.31
   7 Isopentenyldiphosphate + trans,trans,cis-Geranylgeranyl diphosphate => 7 PPi + 7 H+ + Bactoprenyl diphosphate  (cytosol_0)
   Genes: ACZ81_RS04850

12. CAAX protease, EC 3.4.22.-, 3.4.24.84
   H2O + S-Farnesyl protein <=> Peptide + Protein C-terminal S-farnesyl-L-cysteine  (cytosol_0)
   Genes: ACZ81_RS14275 or ACZ81_RS13865

13. Mevalonate NADP plus oxidoreductase CoA acylating, EC 1.1.1.34
   2 NADPH + 2 H+ + HMG-CoA => 2 NADP + CoA + Mevalonic acid  (cytosol_0)
   Genes: ACZ81_RS03575

14. Mevalonate NAD plus oxidoreductase CoA acetylating, EC 1.1.1.88
   2 NAD + CoA + Mevalonic acid <=> 2 NADH + 2 H+ + HMG-CoA  (cytosol_0)
   Genes: ACZ81_RS17610